AGORA2 Escherichia coli KTE81: Ubiquinone and other terpenoid-quinone biosynthesis
Organism: Escherichia coli KTE81
27 reactions and 18 genes.

- 2-Octaprenyl-3-methyl-6-methoxy-1,4-benzoquinone + NADPH + O2 => H2O + NADP+ + 2-Octaprenyl-3-methyl-5-hydroxy-6-methoxy-1,4-benzoquinone in the cytosol. oxidoreductase (EC 1.14.13.-), encoded by 1182688.3.1322_16.peg.
- S-Adenosyl-L-methionine + 2-Octaprenyl-3-methyl-5-hydroxy-6-methoxy-1,4-benzoquinone <=> S-Adenosyl-L-homocysteine + Ubiquinone-8 in the cytosol. 3-demethylubiquinone-9 3-o-methyltransferase (EC 2.1.1.64), encoded by 1182688.3.2895_11.peg or 1182688.3.2895_11.peg or 1182688.3.570_11.peg or 1182688.3.570_11.peg.
- S-Adenosyl-L-homocysteine + Menaquinol 7 + NADP+ => 2-Demethylmenaquinone 7 + S-Adenosyl-L-methionine + NADPH in the cytosol. S-adenosylmethione,2-demthylmenaquinone methyltransferase (menaquinone 7), no gene assigned.
- 2-Demethylmenaquinone 7 + CO2 + NADH + Diphosphate => 1,4-Dihydroxy-2-naphthoate + all-trans-Heptaprenyl diphosphate + NAD+ in the cytosol. 1,4-dihydroxy-2-naphthoate polyprenyltransferase (EC 2.5.1.74), no gene assigned.
- 1,4-Dihydroxy-2-naphthoate + all-trans-Octaprenyl diphosphate => 2-Demethylmenaquinone 8 + CO2 + H+ + Diphosphate in the cytosol. 1,4-dihydroxy-2-naphthoate octaprenyltransferase, encoded by 1182688.3.163.peg.
- 2-Demethylmenaquinone 8 + S-Adenosyl-L-methionine <=> S-Adenosyl-L-homocysteine + H+ + Menaquinone 8 in the cytosol. S-adenosylmethione:2-demthylmenaquinone methyltransferase (menaquinone 8), encoded by 1182688.3.65.peg.
- 1,4-Dihydroxy-2-naphthoate + H+ + all-trans-Octaprenyl diphosphate => 2-Demethylmenaquinol 8 + CO2 + Diphosphate in the cytosol. 1,4-dihydroxy-2-naphthoate octaprenyltransferase (EC 2.5.1.74), no gene assigned.
- 2-Demethylmenaquinol 8 + S-Adenosyl-L-methionine => S-Adenosyl-L-homocysteine + H+ + Menaquinol 8 in the cytosol. S-adenosylmethione:2-demthylmenaquinole methyltransferase (menaquinone 8) (EC 2.1.1.163), no gene assigned.
- 2-Octaprenyl-3-methyl-5-hydroxy-6-methoxy-1,4-benzoquinol + S-Adenosyl-L-methionine => S-Adenosyl-L-homocysteine + H+ + Ubiquinol-8 in the cytosol. 3-Dimethylubiquinonol 3-methyltransferase (EC 2.1.1.64), no gene assigned.
- 2-Octaprenyl-6-hydroxyphenol + S-Adenosyl-L-methionine => 2-Octaprenyl-6-methoxyphenol + S-Adenosyl-L-homocysteine + H+ in the cytosol. 2-octaprenyl-6-hydroxyphenol methylase (EC 2.1.1.222, 2.1.1.64), encoded by 1182688.3.2895_11.peg or 1182688.3.2895_11.peg or 1182688.3.570_11.peg or 1182688.3.570_11.peg.
- 2-Octaprenyl-6-methoxyphenol + O2 => 2-Octaprenyl-6-methoxy-1,4-benzoquinone + H2O in the cytosol. 2-octaprenyl-6-methoxyphenol hydroxylase (EC 1.14.13.-), encoded by 1182688.3.3558.peg.
- 2-Octaprenyl-6-methoxyphenol + 2 ATP + 3 H2O + NAD+ => 2-Octaprenyl-6-methoxy-1,4-benzoquinol + 2 ADP + 3 H+ + NADH + 2 phosphate in the cytosol. 2-octaprenyl-6-methoxyphenol hydroxylase (anaerobic) (EC 1.14.13.-), no gene assigned.
- 2-Octaprenyl-6-methoxy-1,4-benzoquinol + S-Adenosyl-L-methionine => 2-Octaprenyl-3-methyl-6-methoxy- 1,4-benzoquinol + S-Adenosyl-L-homocysteine + H+ in the cytosol. 2-Octaprenyl-6-methoxy-benzoquinol methylase (EC 2.1.1.201), no gene assigned.
- 2-Octaprenyl-3-methyl-6-methoxy- 1,4-benzoquinol + 2 ATP + 3 H2O + NAD+ => 2-Octaprenyl-3-methyl-5-hydroxy-6-methoxy-1,4-benzoquinol + 2 ADP + 3 H+ + NADH + 2 phosphate in the cytosol. 2-Octaprenyl-3-methyl-6-methoxy-1,4-benzoquinol hydroxylase (anaerobic) (EC 1.14.13.-), no gene assigned.
- chorismate => 4-hydroxybenzoate + Pyruvate in the cytosol. Chorismate pyruvate lyase (EC 4.1.3.40), encoded by 1182688.3.270_1.peg.
- 4-hydroxybenzoate + all-trans-Octaprenyl diphosphate => 3-Octaprenyl-4-hydroxybenzoate + Diphosphate in the cytosol. Hydroxybenzoate octaprenyltransferase (EC 2.5.1.39), encoded by 1182688.3.271_4.peg.
- 3-Octaprenyl-4-hydroxybenzoate + H+ => 2-Octaprenylphenol + CO2 in the cytosol. Octaprenyl-hydroxybenzoate decarboxylase (EC 4.1.1.-), encoded by 1182688.3.73_6.peg.
- 2-Octaprenylphenol + 2 ATP + 3 H2O + NAD+ => 2-Octaprenyl-6-hydroxyphenol + 2 ADP + 3 H+ + NADH + 2 phosphate in the cytosol. 2-Octaprenylphenol hydroxylase (anaerobic), no gene assigned.
- 2-Oxoglutarate + H+ + Isochorismate <=> 2-Succinyl-6-hydroxy-2,4-cyclohexadiene-1-carboxylate + CO2 + Pyruvate in the cytosol. 2 succinyl 6 hydroxy 2 4 cyclohexadiene 1 carboxylate synthase (EC 4.2.99.20, 2.2.1.9), no gene assigned.
- 2-Succinyl-6-hydroxy-2,4-cyclohexadiene-1-carboxylate => H2O + o-Succinylbenzoate in the cytosol. O-succinylbenzoate-CoA synthase (EC 4.2.1.-), encoded by 1182688.3.2928.peg.
- ATP + CoA + o-Succinylbenzoate => AMP + Diphosphate + O-Succinylbenzoyl-CoA in the cytosol. o-succinylbenzoate-CoA ligase (EC 6.2.1.26), encoded by 1182688.3.2927.peg.
- H+ + O-Succinylbenzoyl-CoA => 1,4-Dihydroxy-2-naphthoyl-CoA + H2O in the cytosol. 1,4-dihydroxy-2-naphthoyl-CoA synthase, encoded by A1UY_RS07875.
- 1,4-Dihydroxy-2-naphthoyl-CoA + H2O => CoA + 1,4-Dihydroxy-2-naphthoate + H+ in the cytosol. 1,4-dihydroxy-2-naphthoyl-CoA hydrolase, encoded by 1182688.3.2308.peg.
- O-Succinylbenzoyl-CoA => CoA + 1,4-Dihydroxy-2-naphthoate in the cytosol. naphthoate synthase (EC 4.1.3.36), encoded by 1182688.3.2929.peg.
- chorismate <=> Isochorismate in the cytosol. isochorismate synthase (EC 5.4.99.6), encoded by 1182688.3.1248.peg or 1182688.3.2932.peg.
- 2-Oxoglutarate + H+ + Isochorismate => 2-Succinyl-5-enolpyruvyl-6-hydroxy-3-cyclohexene-1-carboxylate + CO2 in the cytosol. 2-succinyl-5-enolpyruvyl-6-hydroxy-3-cyclohexene-1-carboxylic-acid synthase (EC 2.2.1.9), encoded by 1182688.3.2931.peg.
- 2-Succinyl-5-enolpyruvyl-6-hydroxy-3-cyclohexene-1-carboxylate => 2-Succinyl-6-hydroxy-2,4-cyclohexadiene-1-carboxylate + Pyruvate in the cytosol. 2-succinyl-6-hydroxy-2,4-cyclohexadiene-1-carboxylate synthase (EC 4.2.99.20), encoded by 1182688.3.2930.peg.